# De Novo Triacylglycerol Biosynthesis TG(i-21:0/19:0/12:0) (SMP0040941, PW041845)

Organism: Homo sapiens
Category: Metabolic

## Description
A triglyceride (TG, triacylglycerol, TAG, or triacylglyceride) is an ester derived from glycerol and three fatty acids. Triglycerides are the main constituents of body fat in humans and other animals, as well as vegetable fat. They are also present in the blood to enable the bidirectional transference of adipose fat and blood glucose from the liver, and are a major component of human skin oils. (Wikipedia) De novo biosynthesis of triglycerides is also known as the phosphatidic acid pathway, and it is mainly associated with the liver and adipose tissue. All membrane-localized enzymes are coloured dark green in the image. First, dihydroxyacetone phosphate (or glycerone phosphate) from glycolysis is used by the cytosolic enzyme glycerol-3-phosphate dehydrogenase [NAD(+)] to synthesize sn-glycerol 3-phosphate. Second, the mitochondrial outer membrane enzyme glycerol-3-phosphate acyltransferase esterifies an acyl-group to the sn-1 position of sn-glycerol 3-phosphate to form 1-acyl-sn-glycerol 3-phosphate (lysophosphatidic acid or LPA). The next three steps are localized to the endoplasmic reticulum membrane. The enzyme 1-acyl-sn-glycerol-3-phosphate acyltransferase converts LPA into phosphatidic acid (1,2-diacyl-sn-glycerol 3-phosphate) by esterifying an acyl-group to the sn-2 position of the glycerol backbone. Next, magnesium-dependent phosphatidate phosphatase catalyzes the conversion of phosphatidic acid into diacylglycerol. Last, the enzyme diacylglycerol O-acyltransferase synthesizes triacylglycerol from diacylglycerol and a fatty acyl-CoA.

## Reactions
1. NADH + Dihydroxyacetone phosphate + Hydrogen Ion => NAD + Glycerol 3-phosphate; catalyst: Glycerol-3-phosphate dehydrogenase [NAD(+)], cytoplasmic (GPD1)
2. Isoheneicosanoyl-CoA + Glycerol 3-phosphate => Coenzyme A + LPA(i-21:0/0:0); catalyst: Glycerol-3-phosphate acyltransferase 1, mitochondrial (GPAM)
3. Nonadecanoyl-CoA + LPA(i-21:0/0:0) => Coenzyme A + PA(i-21:0/19:0); catalyst: 1-acyl-sn-glycerol-3-phosphate acyltransferase alpha (AGPAT1)
4. PA(i-21:0/19:0) + Water => DG(i-21:0/19:0/0:0) + Phosphate; catalyst: Phosphatidate phosphatase LPIN1 (LPIN1)
5. Lauroyl-CoA + DG(i-21:0/19:0/0:0) => Coenzyme A + TG(i-21:0/19:0/12:0); catalyst: Diacylglycerol O-acyltransferase 1 (DGAT1)

## Linked pathways
Glycolysis via Dihydroxyacetone phosphate

## Proteins
Glycerol-3-phosphate acyltransferase 1, mitochondrial (GPAM, Q9HCL2); Glycerol-3-phosphate dehydrogenase [NAD(+)], cytoplasmic (GPD1, P21695); 1-acyl-sn-glycerol-3-phosphate acyltransferase alpha (AGPAT1, Q99943); Diacylglycerol O-acyltransferase 1 (DGAT1, O75907); Phosphatidate phosphatase LPIN1 (LPIN1, Q14693)

## Metabolites
Coenzyme A; DG(i-21:0/19:0/0:0); Dihydroxyacetone phosphate; Glycerol 3-phosphate; Hydrogen Ion; Isoheneicosanoyl-CoA; LPA(i-21:0/0:0); Lauroyl-CoA; NAD; NADH; Nonadecanoyl-CoA; PA(i-21:0/19:0); Phosphate; TG(i-21:0/19:0/12:0); Water

## References
PMID 18238778, PMID 21873652, PMID 16214399, PMID 8944226, PMID 24549054, PMID 7772607, PMID 14702039, PMID 17974005